Vancomycin resistance - Salmonella enterica subsp. enterica serovar Tennessee
KEGG pathway senc01502
Organism: Salmonella enterica subsp. enterica serovar Tennessee (Prokaryotes > Bacteria > Enterobacteria > Salmonella)
The steps and any description are KEGG's general ones. This genome's genes are matched to them by orthology.
Class: Human Diseases > Drug resistance: antimicrobial

Vancomycin (VCM) is a glycopeptide antibiotic agent that inhibits the synthesis of peptidolgycan in the production of bacterial cell walls. It is active in most Gram-positive bacteria and acts by binding to the D-Ala-D-Ala C-terminus of pentapeptide, thus blocking the addition of subunits to the peptidoglycan backbone. The resistance to VCM was first described among enterococci in the late 1980s in Europe. Subsequently, vancomycin-resistant enteococci (VRE) have been observed in many countries. The genes encoding resistance are carried on plasmids that can tranfer themselves from cell to cell and on tranponsons that can jump from plamids to the chromosome. Up to now, at least six resistance operon types are characterized, namely VanA, VanB, VanC, VanD, VanE and VanG. The VanA and VanB operons are detected on plasmids or in the chromosome, whereas the rest are found in the chromosome. In addition, Streptomyces, which is non-pathogenic, non-glycopeptide-producing actinomycete, also shows high-level resistance to VCM. In Streptomyces, novel genes (vanK and vanJ) are characterized with no counterparts found in the resistance clusters of pathogenic bacteria. The expression of vancomycin resistance pathway is induced by the VanS-VanR two component system, and D-Ala-D-Lac or D-Ala-D-Ser dipsipeptides are formed in place of D-Ala-D-Ala dipeptide. Thus, VCM cannot bind to pentadepsipeptide[D-Lac] or pentadepsipeptide[D-Ser]. The D-Ala-D-Lac variation shows high levels of resistance to VCM, especially in VanA type, wheras the D-Ala-D-Ser variation shows low levels of resistance. The modified pepidoglycan can interact with cross-linking enzymes (PBPs), thus cell wall is successfully formed.

## Genes
* SEET0819_14695: D-alanyl-D-alanine dipeptidase [K08641; EC 3.4.13.22]
* SEET0819_02010: D-alanine--D-alanine ligase [K01921; EC 6.3.2.4]
* ddl (SEET0819_07530): D-alanine--D-alanine ligase [K01921; EC 6.3.2.4]
* SEET0819_08860: D-alanine--D-alanine ligase [K01921; EC 6.3.2.4]
* alr (SEET0819_05050): alanine racemase [K01775; EC 5.1.1.1]
* SEET0819_15760: alanine racemase [K01775; EC 5.1.1.1]
* murF (SEET0819_07500): UDP-N-acetylmuramoyl-tripeptide--D-alanyl-D-alanine ligase [K01929; EC 6.3.2.10]
* mraY (SEET0819_07505): phospho-N-acetylmuramoyl-pentapeptide-transferase [K01000; EC 2.7.8.13]
* murG (SEET0819_07520): UDP-diphospho-muramoylpentapeptide beta-N-acetylglucosaminyltransferase [K02563; EC 2.4.1.227]
